Pathway: RNA polymerase - Serratia sp. HRI
KEGG pathway serh03020
Organism: Serratia sp. HRI (Prokaryotes > Bacteria > Enterobacteria > Serratia)
Projected from a reference pathway through KEGG orthologs, so not all of it need apply to this organism.
Only part of this genome's gene assignments is listed here.
Class: Genetic Information Processing > Transcription

[Genes]
  rpoA (GF111_14885): (GenBank) DNA-directed RNA polymerase subunit alpha [K03040; EC 2.7.7.6]
  rpoB (GF111_11545): (GenBank) DNA-directed RNA polymerase subunit beta [K03043; EC 2.7.7.6]
  rpoC (GF111_11540): (GenBank) DNA-directed RNA polymerase subunit beta' [K03046; EC 2.7.7.6]
  rpoZ (GF111_13225): (GenBank) DNA-directed RNA polymerase subunit omega [K03060; EC 2.7.7.6]
